Gut microbiome atlas model msp_0970: Aminobenzoate degradation
Organism: Collinsella bouchesdurhonensis (metagenomic species pangenome msp_0970)
3 reactions.
The model file names no subsystems; reactions are grouped by the subsystem or pathway that their identifiers have in BiGG, VMH, KEGG or MetaCyc, so a group may be only a fragment of its pathway.

1. 4-Hydroxybenzoate carboxy-lyase, EC 4.1.1.61
   H+ + 4-Hydroxybenzoate → CO2 + Phenol  (cytosol)

2. Benzoyl phosphate phosphohydrolase, EC 3.6.1.7
   H2O + Benzoyl phosphate → Phosphate + 2 H+ + Benzoate  (cytosol)

3. NADPH:p-benzoquinone oxidoreductase, EC 1.6.5.6, 1.6.5.2
   NADPH + H+ + Chinone → NADP + Quinol  (cytosol)